filtered-Reactions.tbl (DriesClose/Validation-PaRMMoSaHN): UDP-N-acetyl-D-glucosamine biosynthesis II
Organism: an organism or community that the file does not name
11 reactions and 5 genes.

1. ATP:D-glucose 6-phosphotransferase (rxn00216_c0), EC 2.7.1.1, 2.7.1.2
   D-Glucose + ATP => H+ + ADP + D-glucose-6-phosphate  (cytosol)
   Genes: BPNJPA_02350 or BPNJPA_04840

2. D-glucose-6-phosphate aldose-ketose-isomerase (rxn00558_c0), EC 5.3.1.9
   D-glucose-6-phosphate <=> D-fructose-6-phosphate  (cytosol)
   Genes: BPNJPA_03435

3. L-glutamine:D-fructose-6-phosphate isomerase (deaminating) (rxn00555_c0), EC 2.6.1.16, 5.3.1.19
   L-Glutamine + D-fructose-6-phosphate <=> L-Glutamate + D-Glucosamine phosphate  (cytosol)
   Genes: BPNJPA_10070

4. L-glutamine:D-fructose-6-phosphate isomerase (deaminating) (rxn15064_c0), EC 2.6.1.16, 5.3.1.19
   L-Glutamine + 6-O-phosphonato-beta-D-fructofuranose <=> L-Glutamate + D-Glucosamine phosphate  (cytosol)
   Genes: BPNJPA_10070

5. beta-D-Glucose 6-phosphate ketol-isomerase (rxn02380_c0), EC 5.3.1.9
   beta-D-Glucose 6-phosphate <=> D-fructose-6-phosphate  (cytosol)
   Genes: BPNJPA_03435

6. alpha-D-Glucose 6-phosphate ketol-isomerase (rxn01977_c0), EC 5.3.1.9
   D-glucose-6-phosphate <=> beta-D-Glucose 6-phosphate  (cytosol)
   Genes: BPNJPA_03435

7. ATP:beta-D-glucose 6-phosphotransferase (rxn01169_c0), EC 2.7.1.1, 2.7.1.2
   beta-D-Glucose + ATP => H+ + ADP + beta-D-Glucose 6-phosphate  (cytosol)
   Genes: BPNJPA_02350 or BPNJPA_04840

8. N-Acetyl-D-glucosamine 1-phosphate 1,6-phosphomutase (rxn01505_c0), EC 5.4.2.3, 2.7.5.2
   N-Acetyl-D-glucosamine 6-phosphate <=> N-Acetyl-D-glucosamine1-phosphate  (cytosol)
   Genes: BPNJPA_01295

9. UTP:N-acetyl-alpha-D-glucosamine-1-phosphate uridylyltransferase (rxn00293_c0), EC 2.7.7.23
   UTP + N-Acetyl-D-glucosamine1-phosphate <=> PPi + UDP-N-acetylglucosamine  (cytosol)

10. ATP:alpha-D-glucose 6-phosphotransferase (rxn15249_c0), EC 2.7.1.1, 2.7.1.2
   ATP + ALPHA-D-GLUCOSE => H+ + ADP + 6-O-phosphonato-alpha-D-glucopyranose  (cytosol)
   Genes: BPNJPA_02350 or BPNJPA_04840

11. alpha-D-Glucose 6-phosphate ketol-isomerase (rxn15364_c0), EC 5.3.1.9
   6-O-phosphonato-alpha-D-glucopyranose <=> 6-O-phosphonato-beta-D-fructofuranose  (cytosol)
   Genes: BPNJPA_03435

Genes: BPNJPA_02350, BPNJPA_04840, BPNJPA_10070, BPNJPA_03435, BPNJPA_01295